Starch and sucrose metabolism in Streptococcus pneumoniae OXC141
Subsystem of AGORA2 Streptococcus pneumoniae OXC141, a genome-scale metabolic model of Streptococcus pneumoniae OXC141, version 2.01. It holds 19 reactions and 7 genes.

reaction | equation | compartment | EC | gene rule | PMID
AMALT1: Amylomaltase (maltotriose) | Maltose + maltotriose → D-glucose + Maltotetraose | cytosol | 2.4.1.25 | SPNOXC_RS10320 | -
MADGBG: beta-glucosidase (methyl-alpha-D-glucoside) | Water + alpha-Methyl-D-glucoside ⇌ D-glucose + methanol | cytosol | 3.2.1.21 | SPNOXC_RS09810 or SPNOXC_RS01575 | -
MBDGBG: beta-glucosidase | Water + beta-Methylglucoside ⇌ D-glucose + methanol | cytosol | 3.2.1.21 | SPNOXC_RS01575 or SPNOXC_RS09810 | -
AMALT2: Amylomaltase (maltotetraose) | Maltose + Maltotetraose → D-glucose + maltopentaose | cytosol | 2.4.1.25 | SPNOXC_RS10320 | -
AMALT3: Amylomaltase (maltopentaose) | Maltose + maltopentaose → D-glucose + Maltohexaose | cytosol | 2.4.1.25 | SPNOXC_RS10320 | -
AMALT4: Amylomaltase (maltohexaose) | Maltose + Maltohexaose → D-glucose + maltoheptaose | cytosol | 2.4.1.25 | SPNOXC_RS10320 | -
MLTP3: Maltodextrin phosphorylase (maltoheptaose) | maltoheptaose + hydrogenphosphate ⇌ D-Glucose 1-phosphate + Maltohexaose | cytosol | 2.4.1.1 | SPNOXC_RS10315 | -
MLTP1: Maltodextrin phosphorylase (maltopentaose) | maltopentaose + hydrogenphosphate ⇌ D-Glucose 1-phosphate + Maltotetraose | cytosol | 2.4.1.1 | SPNOXC_RS10315 | -
MLTP2: Maltodextrin phosphorylase (maltohexaose) | Maltohexaose + hydrogenphosphate ⇌ D-Glucose 1-phosphate + maltopentaose | cytosol | 2.4.1.1 | SPNOXC_RS10315 | -
AMY2e: Alpha-Amylase, Extracellular (Glygn2 -> Glygn4) | glycogen, structure 2 (glycogenin-1,6-{7[1,4-Glc], 4[1,4-Glc]}) + 8 Water → 8 D-glucose + glycogen, structure 4 (glycogenin-1,6-{2[1,4-Glc], [1,4-Glc]}) | extracellular space | - | - | -
O16G1e: Oligo-1, 6-Glucosidase (Glygn4 -> Glygn5), Extracellular | glycogen, structure 4 (glycogenin-1,6-{2[1,4-Glc], [1,4-Glc]}) + Water → D-glucose + glycogen, structure 5 (glycogenin-2[1,4-Glc]) | extracellular space | - | - | -
GAMYe: Glucoamylase, Extracellular (Glygn5 -> Malt) | glycogen, structure 5 (glycogenin-2[1,4-Glc]) + Water → Tyr-194 of apo-glycogenin protein (primer for glycogen synthesis) + Maltose | extracellular space | - | - | -
BGLA: 1,4-beta-D-Glucan glucohydrolase | cellobiose + Water → 2 D-glucose | cytosol | 3.2.1.21 | SPNOXC_RS01575 or SPNOXC_RS09810 | -
FFSD: beta-fructofuranosidase | Water + Sucrose 6-phosphate → D-Fructose + D-Glucose 6-phosphate | cytosol | 3.2.1.26 | - | -
GLCS1: glycogen synthase (ADPGlc) | ADP alpha-D-glucoside(2-) → ADP + Glycogen + proton | cytosol | 2.4.1.21 | SPNOXC_RS05535 | -
GLCP: glycogen phosphorylase | Glycogen + hydrogenphosphate → D-Glucose 1-phosphate | cytosol | - | SPNOXC_RS10315 | -
MALT: Alpha-Glucosidase | Water + Maltose → 2 D-glucose | cytosol | 3.2.1.20 | SPNOXC_RS01770 | -
MALT6PH: maltose-6-phosphate hydrolase | Water + Maltose 6-phosphate → D-Glucose 6-phosphate + D-glucose | cytosol | 3.2.1.122 | - | -
TRE6PH: trehalose-6-phosphate hydrolase | Water + alpha,alpha-Trehalose 6-phosphate → D-Glucose 6-phosphate + D-glucose | cytosol | 3.2.1.93 | SPNOXC_RS08965 | -

Genes: SPNOXC_RS10320, SPNOXC_RS01575, SPNOXC_RS09810, SPNOXC_RS10315, SPNOXC_RS05535, SPNOXC_RS01770, SPNOXC_RS08965